Tyrosine metabolism in Thermomonospora curvata DSM 43183
Subsystem of KBase model GCF_000024385.1, a genome-scale metabolic model of Thermomonospora curvata DSM 43183. It holds 4 reactions and 3 genes.
The model file names no subsystems; reactions are grouped by the subsystem or pathway that their identifiers have in BiGG, VMH, KEGG or MetaCyc, so a group may be only a fragment of its pathway.

1. 5-Carboxymethyl-2-hydroxymuconate delta2,delta4-2-oxo,delta3-isomerase (rxn03040_c0), EC 5.3.3.10
   5-Carboxymethyl-2-hydroxymuconate <=> 5-Carboxy-2-oxohept-3-enedioate  (cytosol)
   Genes: TCUR_RS17440

2. 3-Hydroxyphenylacetate,NADH:oxygen oxidoreductase (3-hydroxylating) (rxn02363_c0), EC 1.14.13.3, 1.14.14.9
   NADH + O2 + H+ + 3-Hydroxyphenylacetate => H2O + NAD + Homoprotocatechuate  (cytosol)
   Genes: TCUR_RS04695

3. L-tyrosine carboxy-lyase (tyramine-forming) (rxn00529_c0), EC 4.1.1.25, 4.1.1.28
   H+ + L-Tyrosine => CO2 + Tyramine  (cytosol)
   Genes: TCUR_RS12510

4. 4-hydroxyphenylacetate,NADH:oxygen oxidoreductase (3-hydroxylating) (rxn01945_c0), EC 1.14.13.3, 1.14.14.9
   NADH + O2 + H+ + 4-Hydroxyphenylacetate => H2O + NAD + Homoprotocatechuate  (cytosol)
   Genes: TCUR_RS04695